A KEGG organism pathway
Organism: Chlamydia trachomatis L2b/Ams1 (Prokaryotes > Bacteria > Chlamydiota > Chlamydia)
Derived from the reference map by orthology, which does not show that the pathway is active here.

Reactions:
- Sulfite <=> Hydrogen sulfide. Hydrogen sulfide + 3 NADP+ + 3 H2O <=> Sulfite + 3 NADPH + 3 H+ (R00858, EC 1.8.1.2). Catalysed by sulfite reductase (NADPH) flavoprotein alpha-component: L2BAMS1_00453.
- 3'-Phosphoadenylyl sulfate => Adenylyl sulfate. 3'-Phosphoadenylyl sulfate + H2O <=> Adenylyl sulfate + Orthophosphate (R00508, EC 3.1.3.7). Catalysed by 3'(2'), 5'-bisphosphate nucleotidase: L2BAMS1_00822.

Name of this pathway: Sulfur metabolism - Chlamydia trachomatis L2b/Ams1
KEGG pathway ctrm00920
Class: Metabolism > Energy metabolism
